Cofactor and Prosthetic Group Biosynthesis in Bacteroides nordii CL02T12C05
Subsystem of EMBL GEMs Bacteroides nordii CL02T12C05, a genome-scale metabolic model of Bacteroides nordii CL02T12C05. It holds 83 reactions and 70 genes.
The model file names no subsystems; reactions are grouped by the subsystem or pathway that their identifiers have in BiGG, VMH, KEGG or MetaCyc, so a group may be only a fragment of its pathway.

- 4-amino-4-deoxychorismate => 4-Aminobenzoate + H+ + Pyruvate in the cytosol. 4-aminobenzoate synthase (EC 4.1.3.38), encoded by WP_007485032.1.
- 4-Aminobenzoate + 6-hydroxymethyl-dihydropterin pyrophosphate => Dihydropteroate + Diphosphate in the cytosol. Dihydropteroate synthase (EC 2.5.1.15), encoded by folP [WP_007483652_1].
- ATP + Dihydropteroate + L-Glutamate => ADP + 7,8-Dihydrofolate + H+ + Phosphate in the cytosol. Dihydrofolate synthase (EC 6.3.2.17), encoded by K8P02_RS10415 [WP_002561525_1].
- 7,8-Dihydrofolate + H+ + NADPH <=> NADP+ + 5,6,7,8-Tetrahydrofolate in the cytosol. Dihydrofolate reductase (EC 1.5.1.3), encoded by WP_007484265.1.
- Glyceraldehyde 3-phosphate + H+ + Pyruvate => CO2 + 1-deoxy-D-xylulose 5-phosphate in the cytosol. 1-deoxy-D-xylulose 5-phosphate synthase (EC 2.2.1.7), encoded by WP_002559338.1.
- 1-deoxy-D-xylulose 5-phosphate + H+ + NADPH => 2-C-methyl-D-erythritol 4-phosphate + NADP+ in the cytosol. 1-deoxy-D-xylulose reductoisomerase (EC 1.1.1.267), encoded by K8P02_RS13380 [WP_002562452_1].
- 2-C-methyl-D-erythritol 4-phosphate + CTP + H+ => 4-(cytidine 5'-diphospho)-2-C-methyl-D-erythritol + Diphosphate in the cytosol. 2-C-methyl-D-erythritol 4-phosphate cytidylyltransferase (EC 2.7.7.60), encoded by WP_007486884.1.
- 4-(cytidine 5'-diphospho)-2-C-methyl-D-erythritol + ATP => 2-phospho-4-(cytidine 5'-diphospho)-2-C-methyl-D-erythritol + ADP + H+ in the cytosol. 4-(cytidine 5'-diphospho)-2-C-methyl-D-erythritol kinase (EC 2.7.1.148), encoded by WP_007485941.1.
- 2-phospho-4-(cytidine 5'-diphospho)-2-C-methyl-D-erythritol => 2-C-methyl-D-erythritol 2,4-cyclodiphosphate + CMP in the cytosol. 2-C-methyl-D-erythritol 2,4-cyclodiphosphate synthase (EC 4.6.1.12), encoded by ispF [WP_007487240_1].
- 1-deoxy-D-xylulose 5-phosphate + NAD+ + O-Phospho-4-hydroxy-L-threonine => CO2 + H+ + 2 H2O + NADH + Pyridoxine 5'-phosphate + Phosphate in the cytosol. Pyridoxine 5'-phosphate synthase, encoded by pdxA [WP_007484460_1] or (pdxA [WP_007484460_1] and K8P02_RS14120 [WP_007486882_1]).
- O2 + Pyridoxine 5'-phosphate => Hydrogen peroxide + Pyridoxal 5'-phosphate in the cytosol. Pyridoxine 5'-phosphate oxidase (EC 1.4.3.5), encoded by pdxH [WP_002561344_1].
- D-Alanine + Pyridoxal 5'-phosphate => Pyridoxamine 5'-phosphate + Pyruvate in the cytosol. D-alanine transaminase, encoded by glyA [WP_007485557_1].
- H2O + Pyridoxamine 5'-phosphate => Phosphate + Pyridoxamine in the cytosol. Hypothetical enyme (EC 3.1.3.74), no gene assigned.
- ATP + Pyridoxamine => ADP + H+ + Pyridoxamine 5'-phosphate in the cytosol. Pyridoxamine kinase (EC 2.7.1.35), encoded by K8P02_RS02525 [WP_002559727_1].
- H2O + O2 + Pyridoxamine 5'-phosphate => Hydrogen peroxide + Ammonium + Pyridoxal 5'-phosphate in the cytosol. Pyridoxamine 5'-phosphate oxidase (EC 1.4.3.5), encoded by pdxH [WP_002561344_1].
- L-Alanine + Pyridoxal 5'-phosphate => Pyridoxamine 5'-phosphate + Pyruvate in the cytosol. Alanine transaminase, encoded by glyA [WP_007485557_1].
- H2O + Pyridoxal 5'-phosphate => Phosphate + Pyridoxal in the cytosol. Pyridoxal 5-phosphate phosphatase (EC 3.1.3.74), encoded by WP_007483353.1 or WP_007484738.1.
- ATP + Pyridoxal => ADP + H+ + Pyridoxal 5'-phosphate in the cytosol. Pyridoxal kinase (EC 2.7.1.35), encoded by K8P02_RS02525 [WP_002559727_1].
- H2O + Pyridoxine 5'-phosphate => Phosphate + Pyridoxine in the cytosol. Pyridoxine 5-phosphate phosphatase (EC 3.1.3.74), encoded by WP_007483353.1.
- ATP + Pyridoxine => ADP + H+ + Pyridoxine 5'-phosphate in the cytosol. Pyridoxine kinase (EC 2.7.1.35), encoded by K8P02_RS02525 [WP_002559727_1].
- ATP + L-Cysteine + 1-deoxy-D-xylulose 5-phosphate + L-Tyrosine => 4-Methyl-5-(2-phosphoethyl)-thiazole + L-Alanine + AMP + CO2 + H+ + H2O + Diphosphate + 4-Hydroxy-benzyl alcohol in the cytosol. Thiazole phosphate synthesis, encoded by WP_007486085.1.
- 2-Methyl-4-amino-5-hydroxymethylpyrimidine diphosphate + 4-Methyl-5-(2-phosphoethyl)-thiazole + H+ => Diphosphate + Thiamin monophosphate in the cytosol. Thiamine-phosphate diphosphorylase (EC 2.5.1.3), encoded by WP_007485582.1 or WP_007485849.1.
- ATP + Thiamin monophosphate => ADP + Thiamine diphosphate in the cytosol. Thiamine-phosphate kinase (EC 2.7.4.16), encoded by thiL [WP_002562172_1].
- 5-amino-1-(5-phospho-D-ribosyl)imidazole + H2O => 4-Amino-2-methyl-5-phosphomethylpyrimidine + 2 Formate + 4 H+ in the cytosol. 4-amino-2-methyl-5-phosphomethylpyrimidine synthetase, encoded by WP_007485853.1.
- 4-Amino-2-methyl-5-phosphomethylpyrimidine + ATP => 2-Methyl-4-amino-5-hydroxymethylpyrimidine diphosphate + ADP in the cytosol. Phosphomethylpyrimidine kinase (EC 2.7.4.7), encoded by WP_007485582.1.
- 5-amino-1-(5-phospho-D-ribosyl)imidazole + H2O + NAD+ => 4-Amino-2-methyl-5-phosphomethylpyrimidine + 2 Formate + 3 H+ + NADH in the cytosol. 4-amino-2-methyl-5-phosphomethylpyrimidine synthetase, encoded by WP_007485853.1.
- L-Aspartate + H+ => Beta-Alanine + CO2 in the cytosol. Aspartate 1-decarboxylase (EC 4.1.1.15), encoded by panD [WP_002559520_1].
- Beta-Alanine + ATP + (R)-Pantoate => AMP + H+ + (R)-Pantothenate + Diphosphate in the cytosol. Pantothenate synthase (EC 6.3.2.1), encoded by panC [WP_002559519_1].
- ATP + (R)-Pantothenate => D-4'-Phosphopantothenate + ADP + H+ in the cytosol. Pantothenate kinase (EC 2.7.1.33), encoded by udk [WP_007484842_1] or K8P02_RS02195 [WP_025867393_1].
- D-4'-Phosphopantothenate + CTP + L-Cysteine => N-((R)-4-Phosphopantothenoyl)-L-cysteine + CMP + H+ + Diphosphate in the cytosol. Phosphopantothenate-cysteine ligase (EC 6.3.2.5), encoded by coaBC [WP_002561519_1].
- N-((R)-4-Phosphopantothenoyl)-L-cysteine + H+ => CO2 + Pantetheine 4'-phosphate in the cytosol. Phosphopantothenoylcysteine decarboxylase (EC 4.1.1.36), encoded by coaBC [WP_002561519_1].
- ATP + H+ + Pantetheine 4'-phosphate => Dephospho-CoA + Diphosphate in the cytosol. Pantetheine-phosphate adenylyltransferase (EC 2.7.7.3), encoded by coaD [WP_002558377_1].
- ATP + Dephospho-CoA => ADP + CoA + H+ in the cytosol. Dephospho-CoA kinase (EC 2.7.1.24), encoded by coaE [WP_002562007_1].
- L-Aspartate + O2 => H+ + Hydrogen peroxide + Iminoaspartate in the cytosol. L-aspartate oxidase (EC 1.4.3.16), no gene assigned.
- Dihydroxyacetone phosphate + Iminoaspartate => 2 H2O + Phosphate + Quinolinate in the cytosol. Quinolinate synthase (EC 2.5.1.72), encoded by WP_007483044.1.
- 2 H+ + 5-Phospho-alpha-D-ribose 1-diphosphate + Quinolinate => CO2 + Nicotinate D-ribonucleotide + Diphosphate in the cytosol. Nicotinate-nucleotide diphosphorylase (carboxylating) (EC 2.4.2.19), encoded by nadC [WP_002561357_1].
- Dethiobiotin + 2 Sulfur <=> Biotin + Hydrogen sulfide in the cytosol. Biotin synthase (EC 2.8.1.6), encoded by WP_007486086.1.
- D-Ribulose 5-phosphate => 3,4-dihydroxy-2-butanone 4-phosphate + Formate + H+ in the cytosol. 3,4-Dihydroxy-2-butanone-4-phosphate synthase (EC 4.1.99.12), encoded by K8P02_RS21565 [WP_007483864_1].
- 4-(1-D-Ribitylamino)-5-aminouracil + 3,4-dihydroxy-2-butanone 4-phosphate => 6,7-Dimethyl-8-(1-D-ribityl)lumazine + 2 H2O + Phosphate in the cytosol. Riboflavin synthase (EC 2.5.1.78), encoded by ribH [WP_007484223_1] or (K8P02_RS10240 [WP_002561562_1] and ribH [WP_007484223_1]).
- 2 6,7-Dimethyl-8-(1-D-ribityl)lumazine => 4-(1-D-Ribitylamino)-5-aminouracil + Riboflavin in the cytosol. Riboflavin synthase (EC 2.5.1.9), encoded by ribH [WP_007484223_1] or (K8P02_RS10240 [WP_002561562_1] and ribH [WP_007484223_1]).
- ATP + Riboflavin => ADP + FMN + H+ in the cytosol. Riboflavin kinase (EC 2.7.1.26), encoded by WP_007487501.1.
- ATP + FMN + H+ => FAD + Diphosphate in the cytosol. FMN adenylyltransferase (EC 2.7.7.2), encoded by WP_007487501.1.
- H+ + 1-hydroxy-2-methyl-2-(E)-butenyl 4-diphosphate + NADH => Dimethylallyl diphosphate + H2O + NAD+ in the cytosol. 1-hydroxy-2-methyl-2-(E)-butenyl 4-diphosphate reductase (dmpp) (EC 1.17.1.2), encoded by WP_007484253.1 or WP_007484373.1.
- Dimethylallyl diphosphate + Isopentenyl diphosphate => Geranyl diphosphate + Diphosphate in the cytosol. Dimethylallyltranstransferase (EC 2.5.1.1), encoded by WP_007483233.1 or WP_007484256.1.
- Geranyl diphosphate + Isopentenyl diphosphate => Farnesyl diphosphate + Diphosphate in the cytosol. Geranyltranstransferase (EC 2.5.1.10), encoded by WP_007483233.1 or WP_007484256.1.
- Farnesyl diphosphate + 5 Isopentenyl diphosphate => All-trans-Octaprenyl diphosphate + 5 Diphosphate in the cytosol. Octaprenyl pyrophosphate synthase (EC 2.5.1.90), encoded by WP_007483233.1.
- 1,4-Dihydroxy-2-naphthoate + All-trans-Octaprenyl diphosphate => 2-Demethylmenaquinone 8 + CO2 + H+ + Diphosphate in the cytosol. 1,4-dihydroxy-2-naphthoate octaprenyltransferase, encoded by WP_044166743.1.
- 1,4-Dihydroxy-2-naphthoate + H+ + All-trans-Octaprenyl diphosphate => 2-Demethylmenaquinol 8 + CO2 + Diphosphate in the cytosol. 1,4-dihydroxy-2-naphthoate octaprenyltransferase (EC 2.5.1.74), encoded by WP_044166743.1.
- 2-Demethylmenaquinol 8 + S-Adenosyl-L-methionine => S-Adenosyl-L-homocysteine + H+ + Menaquinol 8 in the cytosol. S-adenosylmethione:2-demthylmenaquinole methyltransferase (menaquinone 8) (EC 2.1.1.163), encoded by ubiE [WP_007484184_1] or WP_044166769.1.
- Farnesyl diphosphate + 8 Isopentenyl diphosphate => 8 Diphosphate + Undecaprenyl diphosphate in the cytosol. Undecaprenyl diphosphate synthase (EC 2.5.1, 2.5.1.31, 2.5.1.), encoded by WP_044166377.1.
- Isopentenyl diphosphate <=> Dimethylallyl diphosphate in the cytosol. Isopentenyl-diphosphate D-isomerase (EC 5.3.3.2), encoded by WP_007486935.1.
- D-Erythrose 4-phosphate + H2O + NAD+ <=> 4-Phospho-D-erythronate + 2 H+ + NADH in the cytosol. Erythrose 4-phosphate dehydrogenase (EC 1.2.1.72), encoded by gap [WP_002559487_1].
- 4-Phospho-D-erythronate + NAD+ <=> H+ + NADH + 2-Oxo-3-hydroxy-4-phosphobutanoate in the cytosol. Erythronate 4-phosphate (4per) dehydrogenase (EC 1.1.1.290), encoded by WP_007483365.1.
- L-Glutamate + 2-Oxo-3-hydroxy-4-phosphobutanoate <=> 2-Oxoglutarate + O-Phospho-4-hydroxy-L-threonine in the cytosol. O-Phospho-4-hydroxy-L-threonine:2-oxoglutarate aminotransferase (EC 2.6.1.52), no gene assigned.
- H2O + O-Phospho-4-hydroxy-L-threonine => 4-Hydroxy-L-threonine + Phosphate in the cytosol. 4-Hydroxy-L-threonine synthase (EC 4.2.3.1), encoded by WP_007483875.1.
- 4-Hydroxy-L-threonine + ATP => ADP + H+ + O-Phospho-4-hydroxy-L-threonine in the cytosol. 4-Hydroxy-L-threonine kinase (EC 2.7.1), no gene assigned.
- ATP + GDP => AMP + H+ + Guanosine 3',5'-bis(diphosphate) in the cytosol. GDP diphosphokinase (EC 2.7.6.5), encoded by WP_002560688.1 or K8P02_RS00430 [WP_007484056_1].
- H2O + Guanosine 3',5'-bis(diphosphate) => GDP + Diphosphate in the cytosol. Guanosine-3',5'-bis(diphosphate) 3'-diphosphatase (EC 3.1.7.2), encoded by WP_002559574.1 or K8P02_RS00430 [WP_007484056_1].
- Oxidized glutathione + H+ + NADPH <=> 2 Reduced glutathione + NADP+ in the cytosol. Glutathione oxidoreductase (EC 1.8.1.7), encoded by WP_007486565.1.
- GTP + H2O => 2-Amino-4-hydroxy-6-(erythro-1,2,3-trihydroxypropyl)dihydropteridine triphosphate + Formate + H+ in the cytosol. GTP cyclohydrolase I (EC 3.5.4.16), encoded by queF [WP_002561353_1] or folE [WP_002562578_1].
- 2-Amino-4-hydroxy-6-(erythro-1,2,3-trihydroxypropyl)dihydropteridine triphosphate + H2O => Dihydroneopterin monophosphate + H+ + Diphosphate in the cytosol. Dihydroneopterin triphosphate pyrophosphatase (EC 3.6.1.67), encoded by WP_007486081.1.
- Dihydroneopterin monophosphate + H2O => Dihydroneopterin + Phosphate in the cytosol. Dihydroneopterin monophosphate dephosphorylase (EC 3.6.1.-), encoded by WP_007484727.1 or WP_007486081.1.
- Dihydroneopterin <=> 6-hydroxymethyl dihydropterin + Glycolaldehyde in the cytosol. Dihydroneopterin aldolase reversible (EC 4.1.2.25), encoded by fsa [WP_002561134_1] or folB [WP_007486953_1].
- 6-hydroxymethyl dihydropterin + ATP => 6-hydroxymethyl-dihydropterin pyrophosphate + AMP + H+ in the cytosol. 6-hydroxymethyl-dihydropterin pyrophosphokinase (EC 2.7.6.3), encoded by WP_007483176.1.
- GTP + 3 H2O => 2,5-Diamino-6-(ribosylamino)-4-(3H)-pyrimidinone 5'-phosphate + Formate + 2 H+ + Diphosphate in the cytosol. GTP cyclohydrolase II (25drapp) (EC 3.5.4.25), encoded by K8P02_RS21565 [WP_007483864_1].
- 2,5-Diamino-6-(ribosylamino)-4-(3H)-pyrimidinone 5'-phosphate + H+ + H2O => 5-Amino-6-(5'-phosphoribosylamino)uracil + Ammonium in the cytosol. Diaminohydroxyphosphoribosylaminopryrimidine deaminase (25drapp) (EC 3.5.4.26), encoded by WP_007483684.1.
- 5-Amino-6-(5'-phosphoribosylamino)uracil + H+ + NADPH => 5-Amino-6-(5'-phosphoribitylamino)uracil + NADP+ in the cytosol. 5-amino-6-(5-phosphoribosylamino)uracil reductase (EC 1.1.1.193), encoded by WP_007483684.1.
- 5-Amino-6-(5'-phosphoribitylamino)uracil + H2O => 4-(1-D-Ribitylamino)-5-aminouracil + Phosphate in the cytosol. Pyrimidine phosphatase (EC 3.1.3.-), no gene assigned.
- ATP + GTP => AMP + Guanosine 3'-diphosphate 5'-triphosphate + H+ in the cytosol. GTP diphosphokinase (EC 2.7.6.5), encoded by WP_002560688.1 or K8P02_RS00430 [WP_007484056_1].
- Guanosine 3'-diphosphate 5'-triphosphate + H2O => GTP + Diphosphate in the cytosol. Guanosine 3'-diphosphate 5'-triphosphate 3'-diphosphatase (EC 3.1.7.2), encoded by WP_002559574.1.
- 4-Amino-5-hydroxymethyl-2-methylpyrimidine + ATP => 4-Amino-2-methyl-5-phosphomethylpyrimidine + ADP + H+ in the cytosol. Hydroxymethylpyrimidine kinase (ATP) (EC 2.7.1.49), encoded by K8P02_RS02525 [WP_002559727_1] or WP_007485582.1.
- Chorismate <=> Isochorismate in the cytosol. Isochorismate synthase (EC 5.4.4.2), encoded by WP_007484739.1.
- H+ + 1-hydroxy-2-methyl-2-(E)-butenyl 4-diphosphate + NADH => H2O + Isopentenyl diphosphate + NAD+ in the cytosol. 1-hydroxy-2-methyl-2-(E)-butenyl 4-diphosphate reductase (ipdp) (EC 1.17.1.2), encoded by WP_007484253.1 or WP_007484373.1.
- 3-Methyl-2-oxobutanoate + H2O + 5,10-Methylenetetrahydrofolate => 2-Dehydropantoate + 5,6,7,8-Tetrahydrofolate in the cytosol. 3-methyl-2-oxobutanoate hydroxymethyltransferase (EC 2.1.2.11), encoded by panB [WP_002560691_1].
- 2-Dehydropantoate + H+ + NADPH => NADP+ + (R)-Pantoate in the cytosol. 2-dehydropantoate 2-reductase (EC 1.1.1.169), encoded by WP_002558431.1.
- H2O + NAD+ => AMP + 2 H+ + NMN in the cytosol. NAD diphosphatase (EC 3.6.1.9), encoded by nudC [WP_002561368_1] or WP_007485665.1.
- ATP + H+ + NMN => NAD+ + Diphosphate in the cytosol. Nicotinamide-nucleotide adenylyltransferase (EC 2.7.7.18), encoded by WP_007487036.1.
- ATP + NAD+ => ADP + H+ + NADP+ in the cytosol. NAD kinase (EC 2.7.1.23), encoded by K8P02_RS14125 [WP_002562592_1].
- ATP + Deamino-NAD+ + Ammonium => AMP + H+ + NAD+ + Diphosphate in the cytosol. NAD synthase (nh3) (EC 6.3.1.5), encoded by WP_007484898.1 or WP_085929611.1.
- H2O + Nicotinamide => Nicotinate + Ammonium in the cytosol. Nicotinamidase (EC 3.5.1.19), no gene assigned.
- 2-Succinyl-6-hydroxy-2,4-cyclohexadiene-1-carboxylate => H2O + O-Succinylbenzoate in the cytosol. O-succinylbenzoate-CoA synthase (EC 4.2.1.113), no gene assigned.
- ATP + CoA + O-Succinylbenzoate => AMP + Diphosphate + O-Succinylbenzoyl-CoA in the cytosol. O-succinylbenzoate-CoA ligase (EC 6.2.1.26), encoded by WP_007484744.1.
- O-Succinylbenzoyl-CoA => CoA + 1,4-Dihydroxy-2-naphthoate in the cytosol. Naphthoate synthase (EC 4.1.3.36), encoded by WP_002561903.1.

Genes: WP_007483875.1, WP_007485032.1, glyA, ubiE, WP_044166769.1, WP_007485853.1, WP_007483684.1, panD, WP_007486086.1, WP_007485941.1, K8P02_RS21565, WP_007484265.1, K8P02_RS10415, WP_044166743.1, fsa, folB, folP, WP_007483233.1, WP_007484256.1, WP_007484253.1, WP_007484373.1, WP_007484727.1, WP_007486081.1, coaE, WP_002558431.1, K8P02_RS13380, WP_002559338.1, gap, WP_007487501.1, WP_002560688.1, K8P02_RS00430, WP_002559574.1, WP_007486565.1, queF, folE, K8P02_RS02525, WP_007485582.1, WP_007483176.1, WP_007484739.1, WP_007486935.1, ispF, WP_007486884.1, panB, nudC, WP_007485665.1, K8P02_RS14125, WP_007484898.1, WP_085929611.1, WP_007487036.1, nadC, WP_002561903.1, panC, pdxH, pdxA, K8P02_RS14120, WP_007483353.1, WP_007483365.1, udk, K8P02_RS02195, coaBC, coaD, WP_007484738.1, WP_007483044.1, ribH, K8P02_RS10240, WP_007484744.1, WP_007486085.1, thiL, WP_007485849.1, WP_044166377.1